A KEGG organism pathway
Organism: Streptomyces sp. FR-008 (Prokaryotes > Bacteria > Actinomycetota > Streptomyces)
The steps and any description are KEGG's general ones. This genome's genes are matched to them by orthology.
Only part of this genome's gene assignments is listed here.

## Reactions
  Succinate + Quinone => Fumarate + Hydroquinone. Quinone + Succinate <=> Hydroquinone + Fumarate (R02164, EC 1.3.5.1). Catalysed by succinate dehydrogenase iron-sulfur subunit: dhsB (SFR_4632), SFR_6574.
  Ubiquinone + NADH + H+ => Ubiquinol + NAD+. Ubiquinone + NADH + H+ + 4 H+ <=> Ubiquinol + NAD+ + 4 H+ (R11945, EC 7.1.1.2). Catalysed by NADH-quinone oxidoreductase subunit E: SFR_4294; NADH-quinone oxidoreductase subunit F: nuoF (SFR_4295); NADH-quinone oxidoreductase subunit K: nuoK (SFR_4301); NADH-quinone oxidoreductase subunit N: nuoN (SFR_4304), SFR_4341.

## Other genes on the map
  SFR_3537: cytochrome bd ubiquinol oxidase subunit I [K00425; EC 7.1.1.7]
  SFR_3917: polyphosphate kinase [K00937; EC 2.7.4.1]
  SFR_1951: F-type H+-transporting ATPase subunit c [K02110]
  atpA (SFR_1948): F-type H+/Na+-transporting ATPase subunit alpha [K02111; EC 7.1.2.2, 7.2.2.1]
  SFR_1946: F-type H+/Na+-transporting ATPase subunit beta [K02112; EC 7.1.2.2, 7.2.2.1]
  SFR_1945: F-type H+-transporting ATPase subunit epsilon [K02114]
  SFR_1947: F-type H+-transporting ATPase subunit gamma [K02115]
  SFR_5772: heme o synthase [K02257; EC 2.5.1.141]
  SFR_5545: cytochrome c oxidase subunit II [K02275; EC 7.1.1.9]
  SFR_5550: cytochrome c oxidase subunit III [K02276; EC 7.1.1.9]
  SFR_5553: quinol---cytochrome c reductase iron-sulfur subunit [K03890; EC 7.1.1.8]
  SFR_5554: quinol---cytochrome-c reductase cytochrome b subunit [K03891; EC 7.1.1.8]

The pathway described above: Oxidative phosphorylation - Streptomyces sp. FR-008
KEGG pathway stfr00190
Class: Metabolism > Energy metabolism

## Modules complete in this genome
  Succinate dehydrogenase, prokaryotes (M00149)
  Cytochrome bc1 complex respiratory unit (M00151)
  Cytochrome c oxidase, prokaryotes (M00155)
  F-type ATPase, prokaryotes and chloroplasts (M00157)
